De Novo Triacylglycerol Biosynthesis TG(18:0/18:3(9Z,12Z,15Z)/18:3(9Z,12Z,15Z)) (SMP0089925, PW090945)

Organism: Rattus norvegicus
Category: Metabolic

Summary
A triglyceride (TG, triacylglycerol, TAG, or triacylglyceride) is an ester derived from glycerol and three fatty acids. Triglycerides are the main constituents of body fat in humans and other animals, as well as vegetable fat. They are also present in the blood to enable the bidirectional transference of adipose fat and blood glucose from the liver, and are a major component of human skin oils (Wikipedia). De novo biosynthesis of triglycerides is also known as the phosphatidic acid pathway, and it is mainly associated with the liver and adipose tissue. All membrane-localized enzymes are coloured dark green in the image. First, dihydroxyacetone phosphate (or glycerone phosphate) from glycolysis is used by the cytosolic enzyme glycerol-3-phosphate dehydrogenase [NAD(+)] to synthesize sn-glycerol 3-phosphate. Second, the mitochondrial outer membrane enzyme glycerol-3-phosphate acyltransferase esterifies an acyl-group to the sn-1 position of sn-glycerol 3-phosphate to form 1-acyl-sn-glycerol 3-phosphate (lysophosphatidic acid or LPA). The next three steps are localized to the endoplasmic reticulum membrane. The enzyme 1-acyl-sn-glycerol-3-phosphate acyltransferase converts LPA into phosphatidic acid (1,2-diacyl-sn-glycerol 3-phosphate) by esterifying an acyl-group to the sn-2 position of the glycerol backbone. Next, magnesium-dependent phosphatidate phosphatase catalyzes the conversion of phosphatidic acid into diacylglycerol. Last, the enzyme diacylglycerol O-acyltransferase synthesizes triacylglycerol from diacylglycerol and a fatty acyl-CoA.

Proteins
Glycerol-3-phosphate dehydrogenase [NAD(+)] (Gpd1l, D3ZAP9); Glycerol-3-phosphate acyltransferase 2, mitochondrial (Gpat2, D3ZI76); 1-acylglycerol-3-phosphate O-acyltransferase 1; Lipin 2; Diacylglycerol O-acyltransferase 1 (Dgat1, Q9ERM3)

Metabolites
Coenzyme A; DG(18:0/18:3(9Z,12Z,15Z)/0:0); Dihydroxyacetone phosphate; Glycerol 3-phosphate; Hydrogen Ion; LPA(18:0/0:0); NAD; NADH; PA(18:0/18:3(9Z,12Z,15Z)); Phosphate; Stearoyl-CoA; TG(18:0/18:3(9Z,12Z,15Z)/18:3(9Z,12Z,15Z)); Water; alpha-Linolenoyl-CoA

Reactions
1. NADH + Dihydroxyacetone phosphate + Hydrogen Ion => NAD + Glycerol 3-phosphate; enzyme: Glycerol-3-phosphate dehydrogenase [NAD(+)], cytoplasmic (Gpd1l)
2. Stearoyl-CoA + Glycerol 3-phosphate => Coenzyme A + LPA(18:0/0:0); enzyme: Glycerol-3-phosphate acyltransferase 2, mitochondrial (Gpat2)
3. Transport: LPA(18:0/0:0) [Mitochondrial Outer Membrane] => LPA(18:0/0:0) [Endoplasmic Reticulum Membrane]
4. LPA(18:0/0:0) + alpha-Linolenoyl-CoA => Coenzyme A + PA(18:0/18:3(9Z,12Z,15Z)); enzyme: 1-acylglycerol-3-phosphate O-acyltransferase 1
5. PA(18:0/18:3(9Z,12Z,15Z)) + Water => DG(18:0/18:3(9Z,12Z,15Z)/0:0) + Phosphate; enzyme: Lipin 2
6. DG(18:0/18:3(9Z,12Z,15Z)/0:0) + alpha-Linolenoyl-CoA => Coenzyme A + TG(18:0/18:3(9Z,12Z,15Z)/18:3(9Z,12Z,15Z)); enzyme: Diacylglycerol O-acyltransferase (Dgat1)

Linked pathways
Glycolysis via Dihydroxyacetone phosphate